De Novo Triacylglycerol Biosynthesis TG(20:4(8Z,11Z,14Z,17Z)/20:4(8Z,11Z,14Z,17Z)/20:5(5Z,8Z,11Z,14Z,17Z)) (SMP0092140, PW093161)

Organism: Rattus norvegicus
Category: Metabolic

Summary
A triglyceride (TG, triacylglycerol, TAG, or triacylglyceride) is an ester derived from glycerol and three fatty acids. Triglycerides are the main constituents of body fat in humans and other animals, as well as vegetable fat. They are also present in the blood to enable the bidirectional transference of adipose fat and blood glucose from the liver, and are a major component of human skin oils (Wikipedia). De novo biosynthesis of triglycerides is also known as the phosphatidic acid pathway, and it is mainly associated with the liver and adipose tissue. All membrane-localized enzymes are coloured dark green in the image. First, dihydroxyacetone phosphate (or glycerone phosphate) from glycolysis is used by the cytosolic enzyme glycerol-3-phosphate dehydrogenase [NAD(+)] to synthesize sn-glycerol 3-phosphate. Second, the mitochondrial outer membrane enzyme glycerol-3-phosphate acyltransferase esterifies an acyl-group to the sn-1 position of sn-glycerol 3-phosphate to form 1-acyl-sn-glycerol 3-phosphate (lysophosphatidic acid or LPA). The next three steps are localized to the endoplasmic reticulum membrane. The enzyme 1-acyl-sn-glycerol-3-phosphate acyltransferase converts LPA into phosphatidic acid (1,2-diacyl-sn-glycerol 3-phosphate) by esterifying an acyl-group to the sn-2 position of the glycerol backbone. Next, magnesium-dependent phosphatidate phosphatase catalyzes the conversion of phosphatidic acid into diacylglycerol. Last, the enzyme diacylglycerol O-acyltransferase synthesizes triacylglycerol from diacylglycerol and a fatty acyl-CoA.

Proteins
Glycerol-3-phosphate dehydrogenase [NAD(+)] (Gpd1l, D3ZAP9); Glycerol-3-phosphate acyltransferase 2, mitochondrial (Gpat2, D3ZI76); 1-acylglycerol-3-phosphate O-acyltransferase 1; Lipin 2; Diacylglycerol O-acyltransferase 1 (Dgat1, Q9ERM3)

Metabolites
Coenzyme A; DG(20:4(8Z,11Z,14Z,17Z)/20:4(8Z,11Z,14Z,17Z)/0:0); Dihydroxyacetone phosphate; Eicosapentaenoyl-CoA; Eicosatetraenoyl-CoA; Glycerol 3-phosphate; Hydrogen Ion; LPA(20:4(8Z,11Z,14Z,17Z)/0:0); NAD; NADH; PA(20:4(8Z,11Z,14Z,17Z)/20:4(8Z,11Z,14Z,17Z)); Phosphate; TG(20:4(8Z,11Z,14Z,17Z)/20:4(8Z,11Z,14Z,17Z)/20:5(5Z,8Z,11Z,14Z,17Z)); Water

Steps
1. NADH + Dihydroxyacetone phosphate + Hydrogen Ion => NAD + Glycerol 3-phosphate; catalyst: Glycerol-3-phosphate dehydrogenase [NAD(+)], cytoplasmic (Gpd1l)
2. Eicosatetraenoyl-CoA + Glycerol 3-phosphate => Coenzyme A + LPA(20:4(8Z,11Z,14Z,17Z)/0:0); catalyst: Glycerol-3-phosphate acyltransferase 2, mitochondrial (Gpat2)
3. Transport: LPA(20:4(8Z,11Z,14Z,17Z)/0:0) [Mitochondrial Outer Membrane] => LPA(20:4(8Z,11Z,14Z,17Z)/0:0) [Endoplasmic Reticulum Membrane]
4. LPA(20:4(8Z,11Z,14Z,17Z)/0:0) + Eicosatetraenoyl-CoA => Coenzyme A + PA(20:4(8Z,11Z,14Z,17Z)/20:4(8Z,11Z,14Z,17Z)); catalyst: 1-acylglycerol-3-phosphate O-acyltransferase 1
5. Water + PA(20:4(8Z,11Z,14Z,17Z)/20:4(8Z,11Z,14Z,17Z)) => DG(20:4(8Z,11Z,14Z,17Z)/20:4(8Z,11Z,14Z,17Z)/0:0) + Phosphate; catalyst: Lipin 2
6. DG(20:4(8Z,11Z,14Z,17Z)/20:4(8Z,11Z,14Z,17Z)/0:0) + Eicosapentaenoyl-CoA => Coenzyme A + TG(20:4(8Z,11Z,14Z,17Z)/20:4(8Z,11Z,14Z,17Z)/20:5(5Z,8Z,11Z,14Z,17Z)); catalyst: Diacylglycerol O-acyltransferase (Dgat1)

Linked pathways
Glycolysis via Dihydroxyacetone phosphate